One subsystem of Lactobacillus selangorensis strain ATCC BAA-66 (Tjmoutinho/Lactobacillus), a genome-scale metabolic model of Lactobacillus selangorensis: 7 reactions and 5 genes.
The model file names no subsystems; reactions are grouped by the subsystem or pathway that their identifiers have in BiGG, VMH, KEGG or MetaCyc, so a group may be only a fragment of its pathway.

1. UDP-N-acetylmuramoyl-L-alanyl-D-glutamate:L-lysine gamma-ligase (ADP-forming), EC 6.3.2.7
   ATP + L-Lysine + UDP-N-acetylmuramoyl-L-alanyl-D-glutamate <-> ADP + Phosphate + H+ + UDP-N-acetylmuramoyl-L-alanyl-D-glutamyl-L-lysine  (cytosol)
   Genes: 81857_._3_._peg_._598

2. Undecaprenyl-diphosphate phosphohydrolase, EC 3.6.1.27
   H2O + Bactoprenyl diphosphate -> Phosphate + 2 H+ + Undecaprenylphosphate  (cytosol)
   Genes: 81857_._3_._peg_._1457

3. UDPMurAc(oyl-L-Ala-D-gamma-Glu-L-Lys-D-Ala-D-Ala):undecaprenyl-phosphate phospho-N-acetylmuramoyl-pentapeptide-transferase, EC 2.7.8.13
   Undecaprenylphosphate + UDPMurAc(oyl-L-Ala-D-gamma-Glu-L-Lys-D-Ala-D-Ala) <-> UMP + MurAc(oyl-L-Ala-D-gamma-Glu-L-Lys-D-Ala-D-Ala)-diphospho- undecaprenol  (cytosol)
   Genes: 81857_._3_._peg_._250

4. UDP-N-acetylmuramoyl-L-alanyl-gamma-D-glutamyl-meso-2,6-diaminopimeloyl-D-alanyl-D-alanine:undecaprenyl-phosphate phospho-N-acetylmuramoyl-pentapeptide-transferase, EC 2.7.8.13
   Undecaprenylphosphate + UDP-N-acetylmuramoyl-L-alanyl-D-glutamyl-6-carboxy-L-lysyl-D-alanyl- D-alanine <-> UMP + Undecaprenyl-diphospho-N-acetylmuramoyl-L-alanyl-D-glutamyl-meso-2-6-diaminopimeloyl-D-alanyl-D-alanine  (cytosol)
   Genes: 81857_._3_._peg_._250

5. UDP-N-acetyl-D-glucosamine:undecaprenyl-diphospho-N-acetylmuramoyl-L-alanyl-gamma-D-glutamyl-meso-2,6-diaminopimeloyl-D-alanyl-D-alanine 4-beta-N-acetylglucosaminlytransferase, EC 2.4.1.227
   UDP-N-acetylglucosamine + Undecaprenyl-diphospho-N-acetylmuramoyl-L-alanyl-D-glutamyl-meso-2-6-diaminopimeloyl-D-alanyl-D-alanine <-> UDP + Undecaprenyl-diphospho-N-acetylmuramoyl--N-acetylglucosamine-L-ala-D-glu-meso-2-6-diaminopimeloyl-D-ala-D-ala  (cytosol)
   Genes: 81857_._3_._peg_._252

6. UDP-N-acetyl-D-glucosamine:N-acetyl-alpha-D-muramyl(oyl-L-Ala-gamma-D-Glu-L-Lys-D-Ala-D-Ala)-diphosphoundecaprenol 4-beta-N-acetylglucosaminlytransferase, EC 2.4.1.227
   UDP-N-acetylglucosamine + MurAc(oyl-L-Ala-D-gamma-Glu-L-Lys-D-Ala-D-Ala)-diphospho- undecaprenol <-> UDP + Undecaprenyl-diphospho-N-acetylmuramoyl-(N-acetylglucosamine)-L-alanyl-gamma-D-glutamyl-L-lysyl-D-alanyl-D-alanine  (cytosol)
   Genes: 81857_._3_._peg_._252

7. Undecaprenyl-diphospho-N-acetylmuramoyl-(N-acetylglucosamine)-L-alanyl-gamma-D-glutamyl-L-lysyl-D-alanyl-D-alanine:ammonia ligase (ADP-forming), EC 6.3.5.-
   ATP + NH3 + Undecaprenyl-diphospho-N-acetylmuramoyl-(N-acetylglucosamine)-L-alanyl-gamma-D-glutamyl-L-lysyl-D-alanyl-D-alanine -> ADP + Phosphate + H+ + Undecaprenyl-diphospho-N-acetylmuramoyl-(N-acetylglucosamine)-L-alanyl-D-isoglutaminyl-L-lysyl-D-alanyl-D-alanine  (cytosol)
   Genes: 81857_._3_._peg_._587

Subsystem: Peptidoglycan biosynthesis